Porphyrin and chlorophyll metabolism in Streptomyces scabies (strain 87.22)
Subsystem of Path2Models BMID000000140210, a genome-scale metabolic model of Streptomyces scabies (strain 87.22). It holds 58 reactions and 63 genes.
The model assigns no subsystems; reactions are grouped by the KEGG pathway of their KEGG reaction, so a group may be only a fragment of its pathway. Arrows are two-way because the pipeline did not curate directions.

1. Bilirubin beta-diglucuronide glucuronosohydrolase (MNXR59751_i), EC 1.-.-.-, 3.2.1.31
   bis(beta-glucosyluronate)bilirubin + 2 H2O + 3 AH2 <-> 2 D-glucopyranuronate + 3 an oxidized electron acceptor + D-Urobilinogen  (intracellular)
   Genes: SCAB_87461
   KEGG R04979

2. protoheme IX farnesyltransferase (MNXR55622_i), EC 2.5.1.-
   H2O + heme b + Farnesyl diphosphate <-> diphosphate(3-) + ferroheme o  (intracellular)
   Genes: SCAB_69941
   KEGG R07411

3. R07412 (MNXR2936_i)
   ferroheme o <-> heme a  (intracellular)
   Genes: SCAB_69981
   KEGG R07412

4. L-glutamate:tRNA(Glu) ligase (AMP-forming) (MNXR48752_i), EC 6.1.1.17, 6.1.1.24
   ATP + L-glutamate + tRNA(Glu) <-> diphosphate(3-) + AMP + L-glutamyl-tRNA(Glu)  (intracellular)
   Genes: SCAB_21321 or SCAB_26661 or MetaCyc_GJ76_2029_MONOMER or MetaCyc_GJ76_2563_MONOMER
   KEGG R05578

5. L-glutamate-semialdehyde: NADP+ oxidoreductase(L-glutamyl-tRNA(Glu)-forming) (MNXR48203_i), EC 1.2.1.70
   H(+) + NADPH + L-glutamyl-tRNA(Glu) <-> (S)-4-amino-5-oxopentanoic acid zwitterion + NADP(+) + tRNA(Glu)  (intracellular)
   Genes: SCAB_39081 or MetaCyc_GJ76_3788_MONOMER
   KEGG R04109

6. (S)-4-Amino-5-oxopentanoate 4,5-aminomutase (MNXR2422_i), EC 5.4.3.8
   5-aminolevulinate <-> (S)-4-amino-5-oxopentanoic acid zwitterion  (intracellular)
   Genes: SCAB_23541 or SCAB_38711 or MetaCyc_GJ76_3751_MONOMER
   KEGG R02272

7. R05812 (MNXR55165_i), EC 1.3.1.54
   H(+) + cobalt-precorrin-6A + NADPH <-> NADP(+) + cobalt-dihydro-precorrin 6  (intracellular)
   Genes: SCAB_9811
   KEGG R05812

8. precorrin-6Y:NADP+ oxidoreductase (MNXR32809_i), EC 1.3.1.54
   H(+) + H(+) + precorrin-6A + NADPH <-> NADP(+) + precorrin-6B  (intracellular)
   Genes: SCAB_9811
   KEGG R05150

9. magnesium-protoporphyrin-IX 13-monomethyl ester,NADPH:oxygen oxidoreductase (hydroxylating) (MNXR51738_i), EC 1.14.13.81
   H2O + NADP(+) + 131-hydroxy-magnesium-protoporphyrin IX 13-monomethyl ester <-> H(+) + dioxygen + NADPH + magnesium-protoporphyrin IX 13-monomethyl ester  (intracellular)
   KEGG R06265

10. S-adenosyl-L-methionine:magnesium-protoporphyrin-IX O-methyltransferase (MNXR51131_i), EC 2.1.1.11
   S-adenosyl-L-homocysteine + magnesium-protoporphyrin IX 13-monomethyl ester <-> S-adenosyl-L-methionine + Mg-protoporphyrin  (intracellular)
   KEGG R04237

11. coproporphyrinogen-III:S-adenosyl-L-methionine oxidoreductase(decarboxylating) (MNXR1273_i), EC 1.3.99.22
   2 CO(2) + 2 5'-deoxyadenosine + protoporphyrinogen(2-) + 2 L-methionine zwitterion <-> 2 S-adenosyl-L-methionine + coproporphyrinogen III(4-)  (intracellular)
   Genes: SCAB_61511 or SCAB_7891 or MetaCyc_GJ76_747_MONOMER or MetaCyc_GJ76_6028_MONOMER
   KEGG R06895

12. S-adenosyl-L-methionine:uroporphyrin-III C-methyltransferase (MNXR32574_i), EC 2.1.1.107
   H(+) + 2 S-adenosyl-L-homocysteine + dihydrosirohydrochlorin <-> 2 S-adenosyl-L-methionine + uroporphyrinogen III(8-)  (intracellular)
   Genes: SCAB_39061 or SCAB_74471
   KEGG R03194

13. S-adenosyl-L-methionine:cobalt-factor-II C20-methyltransferase (MNXR59918_i), EC 2.1.1.151
   H(+) + S-adenosyl-L-homocysteine + cobalt-factor III <-> S-adenosyl-L-methionine + cobalt-sirohydrochlorin  (intracellular)
   Genes: SCAB_9801
   KEGG R05808

14. R05809 (MNXR30917_i), EC 2.1.1.131
   S-adenosyl-L-homocysteine + cobalt-precorrin 4 <-> S-adenosyl-L-methionine + cobalt-precorrin 3  (intracellular)
   Genes: SCAB_9801
   KEGG R05809

15. cobalt-precorrin-4 methyltransferase (MNXR30918_i), EC 2.1.1.133
   H(+) + S-adenosyl-L-homocysteine + cobalt-precorrin 5 <-> S-adenosyl-L-methionine + cobalt-precorrin 4  (intracellular)
   Genes: SCAB_9861
   KEGG R05810

16. S-adenosyl-L-methionine:precorrin-4 C20-methyltransferase (MNXR32098_i), EC 2.1.1.130
   H(+) + precorrin-3A(7-) + S-adenosyl-L-homocysteine <-> S-adenosyl-L-methionine + dihydrosirohydrochlorin  (intracellular)
   Genes: SCAB_9801
   KEGG R03948

17. S-adenosyl-L-methionine:precorrin-3B C17-methyltransferase (MNXR4114_i), EC 2.1.1.131
   2 H(+) + precorrin-4(8-) + S-adenosyl-L-homocysteine <-> precorrin-3B(7-) + S-adenosyl-L-methionine  (intracellular)
   Genes: SCAB_9801
   KEGG R05180

18. S-adenosyl-L-methionine:precorrin-4 C11 methyltransferase (MNXR4113_i), EC 2.1.1.133
   H(+) + precorrin-5(8-) + S-adenosyl-L-homocysteine <-> precorrin-4(8-) + S-adenosyl-L-methionine  (intracellular)
   Genes: SCAB_9861 or MetaCyc_GJ76_938_MONOMER or MetaCyc_GJ76_8896_MONOMER
   KEGG R05181

19. S-Adenosyl-L-methionine:1-precorrin-6Y C5,15-methyltransferase (C-12-decarboxylating) (MNXR32100_i), EC 2.1.1.132
   2 H(+) + CO(2) + precorrin-8X(7-) + 2 S-adenosyl-L-homocysteine <-> 2 S-adenosyl-L-methionine + precorrin-6B  (intracellular)
   Genes: SCAB_74441 or SCAB_9871 or MetaCyc_GJ76_939_MONOMER
   KEGG R05149

20. S-adenosyl-L-methionine:cobalt-precorrin-5B (C1)-methyltransferase (MNXR60511_i), EC 2.1.1.195
   2 H(+) + S-adenosyl-L-homocysteine + cobalt-precorrin-6A <-> S-adenosyl-L-methionine + Cobalt-precorrin 5B  (intracellular)
   Genes: SCAB_9821
   KEGG R07773

21. precorrin-3A,NADH:oxygen oxidoreductase (20-hydroxylating) (MNXR8364_i), EC 1.14.13.83
   H(+) + NADH(2-) + precorrin-3A(7-) + dioxygen <-> precorrin-3B(7-) + H2O + NAD(+)  (intracellular)
   Genes: SCAB_9781
   KEGG R05217

22. S-Adenosyl-L-methionine:uroporphyrin-III C-methyltransferase (MNXR32398_i), EC 1.3.1.76, 2.1.1.107
   H(+) + NADH(2-) + sirohydrochlorin <-> NAD(+) + dihydrosirohydrochlorin  (intracellular)
   Genes: SCAB_74471
   KEGG R03947

23. sirohydrochlorin cobalt-lyase (MNXR59917_i), EC 4.99.1.3
   H(+) + cobalt-sirohydrochlorin <-> Co(2+) + sirohydrochlorin  (intracellular)
   Genes: SCAB_70811
   KEGG R05807

24. hydrogenobyrinic-acid-a,c-diamide:cobalt cobalt-ligase (ADP-forming) (MNXR55153_i), EC 6.6.1.2
   H2O + ATP + Co(2+) + hydrogenobyrinate a,c-diamide <-> 3 H(+) + ADP + phosphate + cob(II)yrinic acid a,c diamide(4-)  (intracellular)
   Genes: SCAB_9771 or MetaCyc_GJ76_929_MONOMER
   KEGG R05227

25. cobyrinate:L-glutamine amido-ligase (ADP-forming) (MNXR36227_i), EC 6.3.5.11
   2 H(+) + 2 ADP + 2 L-glutamate + 2 phosphate + cob(II)yrinic acid a,c diamide(4-) <-> cob(II)yrinate(6-) + 2 H2O + 2 ATP + 2 L-glutamine zwitterion  (intracellular)
   Genes: SCAB_70841
   KEGG R05815

26. R05814 (MNXR55166_i), EC 5.4.1.2
   cob(II)yrinate(6-) <-> cobalt-precorrin-8X  (intracellular)
   Genes: SCAB_9791
   KEGG R05814

27. R05224 (MNXR36169_i), EC 6.3.5.9
   2 H2O + 2 ATP + 2 L-glutamine zwitterion + hydrogenobyrinate <-> 2 H(+) + 2 ADP + 2 L-glutamate + 2 phosphate + hydrogenobyrinate a,c-diamide  (intracellular)
   Genes: SCAB_70841 or MetaCyc_GJ76_6938_MONOMER
   KEGG R05224

28. R05225 (MNXR36170_i), EC 6.3.5.10
   4 H(+) + 4 ADP + adenosylcobyrate + 4 L-glutamate + 4 phosphate <-> adenosylcob(III)yrinate a,c-diamide + 4 H2O + 4 ATP + 4 L-glutamine zwitterion  (intracellular)
   Genes: SCAB_70871 or MetaCyc_GJ76_6941_MONOMER
   KEGG R05225

29. ATP:cob(I)yrinic acid-a,c-diamide Cobeta-adenosyltransferase (MNXR55175_i), EC 2.5.1.17
   H(+) + ATP + Cob(I)yrinate a,c diamide <-> adenosylcob(III)yrinate a,c-diamide + triphosphate(4-)  (intracellular)
   Genes: SCAB_70851
   KEGG R05220

30. ATP:cobinamide Cobeta-adenosyltransferase (MNXR1053_i), EC 2.5.1.17
   H(+) + cob(I)inamide + ATP <-> triphosphate(4-) + adenosylcobinamide  (intracellular)
   Genes: SCAB_70851 or MetaCyc_GJ76_6939_MONOMER
   KEGG R07268

31. R05221 (MNXR495_i), EC 2.7.1.156
   H(+) + ADP + adenosylcobinamide phosphate(1-) <-> ATP + adenosylcobinamide  (intracellular)
   Genes: SCAB_67141
   KEGG R05221

32. R06558 (MNXR60183_i), EC 2.7.1.156
   H(+) + GTP + adenosylcobinamide <-> H(+) + GDP(2-) + adenosylcobinamide phosphate(1-)  (intracellular)
   Genes: SCAB_67141
   KEGG R06558

33. R05222 (MNXR356_i), EC 2.7.7.62
   H(+) + GTP + adenosylcobinamide phosphate(1-) <-> diphosphate(3-) + adenosylcobinamide-GDP  (intracellular)
   Genes: SCAB_67141
   KEGG R05222

34. R05223 (MNXR496_i), EC 2.7.8.26
   H(+) + GMP(3-) + adenosylcobalamin <-> adenosylcobinamide-GDP + alpha-ribazole  (intracellular)
   Genes: SCAB_67091 or MetaCyc_GJ76_6567_MONOMER
   KEGG R05223

35. R04594 (MNXR4671_i), EC 3.1.3.73
   alpha-ribazole + phosphate <-> alpha-ribazole 5'-phosphate(2-) + H2O  (intracellular)
   KEGG R04594

36. Nicotinate-nucleotide:dimethylbenzimidazole phospho-D-ribosyltransferase (MNXR3837_i), EC 2.4.2.21
   H(+) + alpha-ribazole 5'-phosphate(2-) + nicotinate <-> 5,6-dimethylbenzimidazole + nicotinate beta-D-ribonucleotide  (intracellular)
   Genes: SCAB_67121 or SCAB_74461 or MetaCyc_GJ76_6570_MONOMER
   KEGG R04148

37. adenosylcobyric acid:(R)-1-aminopropan-2-yl phosphate ligase (MNXR469_i), EC 6.3.1.10
   H(+) + ADP + adenosylcobinamide phosphate(1-) + phosphate <-> (R)-1-ammoniopropan-2-yl phosphate(1-) + ATP + adenosylcobyrate  (intracellular)
   Genes: SCAB_70881 or MetaCyc_GJ76_6942_MONOMER
   KEGG R06529

38. adenosylcobyric acid:(R)-1-aminopropan-2-ol ligase (ADP-forming) (MNXR468_i), EC 6.3.1.10
   H(+) + adenosylcobinamide + ADP + phosphate <-> (2R)-2-hydroxypropylammonium + ATP + adenosylcobyrate  (intracellular)
   Genes: SCAB_70881
   KEGG R07302

39. adenosylcobinamide amidohydrolase (MNXR494_i), EC 3.5.1.90
   H2O + adenosylcobinamide <-> (2R)-2-hydroxypropylammonium + adenosylcobyrate  (intracellular)
   Genes: SCAB_70881
   KEGG R05226

40. ATP:cob(I)alamin Co-beta-adenosyltransferase (MNXR39725_i), EC 2.5.1.17
   H(+) + ATP + cob(I)alamin <-> triphosphate(4-) + adenosylcobalamin  (intracellular)
   Genes: MetaCyc_GJ76_2760_MONOMER or MetaCyc_GJ76_6939_MONOMER
   KEGG R01492

41. S-Adenosyl-L-methionine:uroporphyrin-III C-methyltransferase (MNXR55914_i), EC 4.99.1.4
   H(+) + 2 H(+) + siroheme <-> Fe(2+) + sirohydrochlorin  (intracellular)
   Genes: SCAB_74471
   KEGG R02864

42. protoheme ferro-lyase (protoporphyrin-forming) (MNXR55401_i), EC 4.99.1.1
   2 H(+) + heme b <-> Fe(2+) + Protoporphyrin  (intracellular)
   Genes: SCAB_24111 or MetaCyc_GJ76_2308_MONOMER
   KEGG R00310

43. Magnesium-protoporphyrin IX chelatase (MNXR55730_i), EC 6.6.1.1
   H2O + ATP + Mg(2+) + Protoporphyrin <-> 3 H(+) + ADP + phosphate + Mg-protoporphyrin  (intracellular)
   Genes: SCAB_70861 or MetaCyc_GJ76_2499_MONOMER
   KEGG R03877

44. protoporphyrinogen-IX:oxygen oxidoreductase (MNXR56673_i), EC 1.3.3.4
   3 hydrogen peroxide + Protoporphyrin <-> protoporphyrinogen(2-) + 3 dioxygen  (intracellular)
   Genes: SCAB_20811 or SCAB_10471 or MetaCyc_GJ76_1976_MONOMER
   KEGG R03222

45. Hemoglobin:oxygen oxidoreductase (alpha-methylene-oxydizing, hydroxylating) (MNXR59514_i), EC 1.14.99.3
   Fe(3+) + 3 H2O + carbon monoxide(1+) + biliverdin(2-) + FAD + globin <-> FADH2 + 3 dioxygen + hemoglobin  (intracellular)
   Genes: SCAB_66281
   KEGG R03683

46. Coproporphyrinogen:oxygen oxidoreductase(decarboxylating) (MNXR1272_i), EC 1.3.3.3
   2 H(+) + dioxygen + coproporphyrinogen III(4-) <-> 2 CO(2) + 2 H2O + protoporphyrinogen(2-)  (intracellular)
   Genes: SCAB_61511 or SCAB_7891
   KEGG R03220

47. Uroporphyrinogen-III carboxy-lyase (MNXR5288_i), EC 4.1.1.37
   4 H(+) + uroporphyrinogen III(8-) <-> 4 CO(2) + coproporphyrinogen III(4-)  (intracellular)
   Genes: SCAB_20861 or MetaCyc_GJ76_1981_MONOMER
   KEGG R03197

48. Uroporphyrinogen I carboxy-lyase (MNXR5289_i), EC 4.1.1.37
   4 H(+) + uroporphyrinogen I <-> 4 CO(2) + coproporphyrinogen I  (intracellular)
   Genes: SCAB_20861 or MetaCyc_GJ76_1981_MONOMER
   KEGG R04972

49. protoporphyrinogen IX:menaquinone oxidoreductase (MNXR61165_i), EC 1.3.5.3
   Protoporphyrin + 3 Menaquinol <-> protoporphyrinogen(2-) + 3 Menaquinone  (intracellular)
   Genes: SCAB_10471 or SCAB_20811
   KEGG R09489

50. magnesium-protoporphyrin-IX 13-monomethyl ester,NADPH:oxygen oxidoreductase (hydroxylating) (MNXR37660_i), EC 1.14.13.81
   2 H2O + NADP(+) + 131-oxo-magnesium-protoporphyrin IX 13-monomethyl ester <-> H(+) + dioxygen + NADPH + 131-hydroxy-magnesium-protoporphyrin IX 13-monomethyl ester  (intracellular)
   KEGG R06266

51. magnesium-protoporphyrin-IX 13-monomethyl ester,NADPH:oxygen oxidoreductase (hydroxylating) (MNXR37661_i), EC 1.14.13.81
   2 H2O + NADP(+) + divinyl protochlorophyllide a <-> H(+) + dioxygen + NADPH + 131-oxo-magnesium-protoporphyrin IX 13-monomethyl ester  (intracellular)
   KEGG R06267

52. Hydroxymethylbilane hydro-lyase(cyclizing) (MNXR5287_i), EC 4.2.1.75
   H2O + uroporphyrinogen III(8-) <-> preuroporphyrinogen(8-)  (intracellular)
   Genes: SCAB_39061 or SCAB_55881
   KEGG R03165

53. porphobilinogen:(4-[2-carboxyethyl]-3-[carboxymethyl]pyrrol-2-yl)methyltransferase (hydrolysing) (MNXR2980_i), EC 2.5.1.61, 4.2.1.24, 4.3.1.8
   H2O + 4 porphobilinogen(1-) <-> 4 NH4(+) + preuroporphyrinogen(8-)  (intracellular)
   Genes: SCAB_39071 or SCAB_7581
   KEGG R00084

54. Chlorophyllide-a:NADP+ 7,8-oxidoreductase (MNXR38018_i), EC 1.3.1.33
   H(+) + NADPH + monovinyl protochlorophyllide a <-> NADP(+) + chlorophyllide a  (intracellular)
   KEGG R03845

55. ATP-dependent ferredoxin:protochlorophyllide-a 7,8-oxidoreductase (MNXR60060_i), EC 1.3.7.7
   reduced ferredoxin + 2 ATP + chlorophyllide a <-> oxidized ferredoxin + 2 ADP + 2 phosphate + monovinyl protochlorophyllide a  (intracellular)
   KEGG R06282

56. chlorophyllide-a:NADP+ oxidoreductase (MNXR38021_i), EC 1.3.1.33, 1.3.1.75
   H(+) + NADPH + divinyl protochlorophyllide a <-> NADP(+) + monovinyl protochlorophyllide a  (intracellular)
   KEGG R06896

57. 5-aminolevulinate hydro-lyase (adding 5-aminolevulinate and cyclizing; porphobilinogen-forming) (MNXR4380_i), EC 4.2.1.24
   H(+) + 2 H2O + porphobilinogen(1-) <-> 2 5-aminolevulinate  (intracellular)
   Genes: SCAB_39031 or MetaCyc_GJ76_3783_MONOMER
   KEGG R00036

58. Precorrin 8X 11,12-methylmutase (MNXR32101_i), EC 5.4.1.2
   H(+) + precorrin-8X(7-) <-> hydrogenobyrinate  (intracellular)
   Genes: SCAB_9791 or MetaCyc_GJ76_931_MONOMER
   KEGG R05177

Genes: SCAB_61511, SCAB_7891, MetaCyc_GJ76_747_MONOMER, MetaCyc_GJ76_6028_MONOMER, SCAB_87461, SCAB_69941, SCAB_24111, MetaCyc_GJ76_2308_MONOMER, SCAB_70861, MetaCyc_GJ76_2499_MONOMER, SCAB_20811, SCAB_10471, MetaCyc_GJ76_1976_MONOMER, SCAB_20861, MetaCyc_GJ76_1981_MONOMER, SCAB_39061, SCAB_55881, SCAB_74471, SCAB_39071, SCAB_7581, SCAB_39031, MetaCyc_GJ76_3783_MONOMER, SCAB_23541, SCAB_38711, MetaCyc_GJ76_3751_MONOMER, SCAB_39081, MetaCyc_GJ76_3788_MONOMER, SCAB_21321, SCAB_26661, MetaCyc_GJ76_2029_MONOMER, MetaCyc_GJ76_2563_MONOMER, SCAB_70811, SCAB_9801, SCAB_9861, SCAB_9811, SCAB_9781, MetaCyc_GJ76_938_MONOMER, MetaCyc_GJ76_8896_MONOMER, SCAB_9791, MetaCyc_GJ76_931_MONOMER, SCAB_70841, MetaCyc_GJ76_6938_MONOMER, SCAB_9771, MetaCyc_GJ76_929_MONOMER, SCAB_70851, SCAB_70871, MetaCyc_GJ76_6941_MONOMER, MetaCyc_GJ76_6939_MONOMER, SCAB_67141, SCAB_67091, MetaCyc_GJ76_6567_MONOMER, SCAB_67121, SCAB_74461, MetaCyc_GJ76_6570_MONOMER, SCAB_69981, SCAB_70881, MetaCyc_GJ76_6942_MONOMER, SCAB_74441, SCAB_9871, MetaCyc_GJ76_939_MONOMER, SCAB_9821, SCAB_66281, MetaCyc_GJ76_2760_MONOMER